Glycolysis / Gluconeogenesis in Escherichia coli (genome 562.13754)
Subsystem of BiGGr 562_13754, a genome-scale metabolic model of Escherichia coli (genome 562.13754). It holds 18 reactions and 32 genes.
The model file names no subsystems; reactions are grouped by the subsystem or pathway that their identifiers have in BiGG, VMH, KEGG or MetaCyc, so a group may be only a fragment of its pathway.

- D-glucopyranose 1-phosphate(2-) + water → D-glucopyranose + hydrogenphosphate in the cytosol. Glucose-1-phosphatase (EC 3.1.3.10), encoded by FLPILCDE_02721 or FLPILCDE_04287 or FLPILCDE_04103.
- ATP(4-) + D-glucopyranose → ADP(3-) + D-glucopyranose 6-phosphate(2-) + hydron in the cytosol. hexokinase (D-glucose:ATP) (EC 2.7.1.1, 2.7.1.2), encoded by FLPILCDE_02800.
- ADP(3-) + hydron + phosphonatoenolpyruvate → ATP(4-) + pyruvate in the cytosol. pyruvate kinase (EC 2.7.1.40), encoded by FLPILCDE_02253 or FLPILCDE_02069.
- ATP(4-) + D-glucopyranose 1-phosphate(2-) + hydron → ADP alpha-D-glucoside(2-) + diphosphate(3-) in the cytosol. glucose-1-phosphate adenylyltransferase (EC 2.7.7.27), encoded by FLPILCDE_03828.
- ATP(4-) + water + pyruvate → adenosine 5'-monophosphate(2-) + 2 hydron + phosphonatoenolpyruvate + hydrogenphosphate in the cytosol. phosphoenolpyruvate synthase (EC 2.7.9.2), encoded by FLPILCDE_02097.
- glyceraldehyde 3-phosphate(2-) + NAD(1-) + hydrogenphosphate ⇌ 3-phosphonato-D-glyceroyl phosphate(4-) + hydron + NADH(2-) in the cytosol. glyceraldehyde-3-phosphate dehydrogenase (EC 1.2.1.12, 1.2.1.59), encoded by FLPILCDE_02177 or FLPILCDE_01839.
- 3-phosphonato-D-glycerate(3-) + ATP(4-) ⇌ 3-phosphonato-D-glyceroyl phosphate(4-) + ADP(3-) in the cytosol. phosphoglycerate kinase (EC 2.7.2.3), encoded by FLPILCDE_03317.
- 2-phosphonato-D-glycerate(3-) ⇌ water + phosphonatoenolpyruvate in the cytosol. enolase (EC 4.2.1.11), encoded by FLPILCDE_03155.
- ATP(4-) + beta-D-fructofuranose 6-phosphate(2-) → ADP(3-) + beta-D-fructofuranose 1,6-bisphosphate(4-) + hydron in the cytosol. phosphofructokinase (EC 2.7.1.11), encoded by FLPILCDE_04321 or FLPILCDE_02118.
- beta-D-fructofuranose 1,6-bisphosphate(4-) + water → beta-D-fructofuranose 6-phosphate(2-) + hydrogenphosphate in the cytosol. fructose-bisphosphatase (EC 3.1.3.11), encoded by FLPILCDE_00233 or FLPILCDE_04330 or FLPILCDE_03321 or FLPILCDE_04103.
- D-glucopyranose 6-phosphate(2-) ⇌ beta-D-fructofuranose 6-phosphate(2-) in the cytosol. glucose-6-phosphate isomerase (EC 5.3.1.9), encoded by FLPILCDE_00015.
- beta-D-fructofuranose 6-phosphate(2-) ⇌ dihydroxyacetone + glyceraldehyde 3-phosphate(2-) in the cytosol. fructose 6-phosphate aldolase (EC 4.1.2), encoded by FLPILCDE_01187 or FLPILCDE_04351.
- beta-D-fructofuranose 1,6-bisphosphate(4-) ⇌ glycerone phosphate(2-) + glyceraldehyde 3-phosphate(2-) in the cytosol. fructose-bisphosphate aldolase (EC 4.1.2.13), encoded by FLPILCDE_03316 or FLPILCDE_02518.
- glycerone phosphate(2-) ⇌ glyceraldehyde 3-phosphate(2-) in the cytosol. triose-phosphate isomerase (EC 5.3.1.1), encoded by FLPILCDE_04324.
- coenzyme A(4-) + NAD(1-) + pyruvate → acetyl-CoA(4-) + carbon dioxide + NADH(2-) in the cytosol. pyruvate dehydrogenase (EC 1.2.1, 1.2.1.51, 1.2.4.1), encoded by FLPILCDE_00468 and FLPILCDE_00469 and FLPILCDE_00467.
- D-glucopyranose 6-phosphate(2-) + water → D-glucopyranose + hydrogenphosphate in the cytosol. glucose-6-phosphate phosphatase (EC 3.1.3.58, 3.1.3.9), encoded by FLPILCDE_01184 or FLPILCDE_04231 or FLPILCDE_02721.
- D-glucopyranose 1-phosphate(2-) + water → D-glucopyranose + hydrogenphosphate in the periplasm. Glucose-1-phosphatase (EC 3.1.3.10), encoded by FLPILCDE_01410 or FLPILCDE_00732.
- 2-phosphonato-D-glycerate(3-) ⇌ 3-phosphonato-D-glycerate(3-) in the cytosol. phosphoglycerate mutase (EC 5.4.2.1, 5.4.2.11, 5.4.2.12), encoded by FLPILCDE_01075 or FLPILCDE_04018.